One subsystem of AGORA2 Enterococcus faecalis B2949, a genome-scale metabolic model of Enterococcus faecalis B2949, version 2.01: 155 reactions and 21 genes.

reaction | equation | compartment | EC | gene rule | PMID
14-methyl-hexa-decanoyl-ACP[acyl-carrier-protein] transferase | 14-methyl-hexa-decanoyl-ACP + CoA <=> acyl carrier protein + fa12coa,Anteiso-C17:0 CoA Anteisoheptadecanoyl-CoA | cytosol | 2.3.1.180 | SOU_RS17300 | -
2-methylbutanoyl-CoA[acyl-carrier-protein] transferase | 2-methylbutanoyl-CoA(4-) + acyl carrier protein <=> 2-methylbutanoyl-ACP,2-methylbutyryl-ACP + CoA | cytosol | 2.3.1.180 | SOU_RS17300 | -
12-methyl-tetra-decanoyl-ACP[acyl-carrier-protein] transferase | 12-methyl-tetra-decanoyl-ACP + CoA <=> acyl carrier protein + fa4coa,Anteiso-C15:0 CoA Anteisopentadecanoyl-CoA | cytosol | 2.3.1.180 | SOU_RS17300 | -
2-methylpropionyl-CoA[acyl-carrier-protein] transferase | acyl carrier protein + isobutyryl-CoA(4-) <=> 2-methylpropionyl-ACP,isobutyryl-ACP + CoA | cytosol | 2.3.1.180 | SOU_RS17300 | -
14-methyl-pentadecanoyl-ACP[acyl-carrier-protein] transferase | 14-methyl-pentadecanoyl-ACP + CoA <=> acyl carrier protein + fa6coa,Iso-C16:0 CoA Isohexadecanoyl-CoA | cytosol | 2.3.1.180 | SOU_RS17300 | -
15-methyl-hexa-decanoyl-ACP[acyl-carrier-protein] transferase | 15-methyl-hexa-decanoyl-ACP + CoA <=> acyl carrier protein + fa11coa, Iso-C17:0 CoA Isoheptadecanoyl-CoA | cytosol | 2.3.1.180 | SOU_RS17300 | -
13-methyl-tetra-decanoyl-ACP[acyl-carrier-protein] transferase | 13-methyl-tetra-decanoyl-ACP + CoA <=> acyl carrier protein + fa3coa,Iso-C15:0 CoA Isopentadecanoyl-CoA | cytosol | 2.3.1.180 | SOU_RS17300 | -
12-methyl-tridecanoyl-ACP[acyl-carrier-protein] transferase | 12-methyl-tridecanoyl-ACP + CoA <=> acyl carrier protein + fa1coa,Iso-C14:0 CoA Isotetradecanoyl-CoA | cytosol | 2.3.1.180 | SOU_RS17300 | -
3-methylbutanoyl-CoA[acyl-carrier-protein] transferase | acyl carrier protein + Isovaleryl-CoA <=> 3-methylbutanoyl-ACP,isovaleryl-ACP + CoA | cytosol | 2.3.1.180 | SOU_RS17300 | -
hexadecanoyl-ACP[acyl-carrier-protein] transferase | CoA + Palmitoyl-ACP (n-C16:0ACP) <=> acyl carrier protein + Palmitoyl-CoA (n-C16:0CoA) | cytosol | 2.3.1.180 | SOU_RS17300 | -
stearyl-ACP[acyl-carrier-protein] transferase | CoA + Octadecanoyl-ACP (n-C18:0ACP) <=> acyl carrier protein + Stearoyl-CoA (n-C18:0CoA) | cytosol | 2.3.1.180 | SOU_RS17300 | -
tetradecanoyl-ACP[acyl-carrier-protein] transferase | CoA + Myristoyl-ACP (n-C14:0ACP) <=> acyl carrier protein + Tetradecanoyl-CoA (n-C14:0CoA) | cytosol | 2.3.1.180 | SOU_RS17300 | -
myristoyl-1-acylglycerol-3-phosphate O-acyltransferase | 1-tetradecanoyl-sn-glycerol 3-phosphate + Tetradecanoyl-CoA (n-C14:0CoA) => CoA + 1,2-ditetradecanoyl-sn-glycerol 3-phosphate | cytosol | 2.3.1.51 | SOU_RS16405 | -
CDP-diacylglycerol synthetase (n-C14:0) | CTP + H+ + 1,2-ditetradecanoyl-sn-glycerol 3-phosphate => CDP-1,2-ditetradecanoylglycerol + Diphosphate | cytosol | 2.7.7.41 | SOU_RS15655 | -
Phosphatidylglycerol synthase (n-C14:0) | CDP-1,2-ditetradecanoylglycerol + Glycerol 3-phosphate => CMP + H+ + Phosphatidylglycerophosphate (ditetradecanoyl, n-C14:0) | cytosol | 2.7.8.5 | SOU_RS18905 | -
stearoyl-1-acylglycerol-3-phosphate O-acyltransferase | 1-octadecanoyl-sn-glycerol 3-phosphate + Stearoyl-CoA (n-C18:0CoA) => CoA + 1,2-dioctadecanoyl-sn-glycerol 3-phosphate | cytosol | 2.3.1.51 | SOU_RS16405 | -
CDP-diacylglycerol synthetase (n-C18:0) | CTP + H+ + 1,2-dioctadecanoyl-sn-glycerol 3-phosphate => CDP-1,2-dioctadecanoylglycerol + Diphosphate | cytosol | 2.7.7.41 | SOU_RS15655 | -
Phosphatidylglycerol synthase (n-C18:0) | CDP-1,2-dioctadecanoylglycerol + Glycerol 3-phosphate => CMP + H+ + Phosphatidylglycerophosphate (dioctadecanoyl, n-C18:0) | cytosol | 2.7.8.5 | SOU_RS18905 | -
phosphatidylglycerol phosphate phosphatase (n-C18:0) | H2O + Phosphatidylglycerophosphate (dioctadecanoyl, n-C18:0) => Phosphatidylglycerol (dioctadecanoyl, n-C18:0) + phosphate | cytosol | 3.1.3.27 | - | -
stearoyl-cardiolipin synthase | 2 Phosphatidylglycerol (dioctadecanoyl, n-C18:0) <=> cardiolipin (tetraoctadecanoyl, n-C18:0) + Glycerol | cytosol | 2.7.8.- | SOU_RS06920 or SOU_RS11690 | -
myristoyl-cardiolipin synthase | 2 Phosphatidylglycerol (ditetradecanoyl, n-C14:0) <=> cardiolipin (tetratetradecanoyl, n-C14:0) + Glycerol | cytosol | 2.7.8.- | SOU_RS06920 or SOU_RS11690 | -
palmitoyl-cardiolipin synthase | 2 Phosphatidylglycerol (dihexadecanoyl, n-C16:0) <=> cardiolipin (tetrahexadecanoyl, n-C16:0) + Glycerol | cytosol | 2.7.8.- | SOU_RS06920 or SOU_RS11690 | -
anteisopentadecanoyl-cardiolipin synthase | 2 Phosphatidylglycerol (12-methyl-tetradecanoyl, anteiso-C15) <=> cardiolipin (12-methyl-tetradecanoyl, anteiso-C15) + Glycerol | cytosol | 2.7.8.- | SOU_RS06920 or SOU_RS11690 | -
anteisoheptadecanoyl-cardiolipin synthase | 2 Phosphatidylglycerol (14-methyl-hexadecanoyl, anteiso-C17) <=> cardiolipin (14-methyl-hexadecanoyl, anteiso-C17) + Glycerol | cytosol | 2.7.8.- | SOU_RS11690 or SOU_RS06920 | -
isotetradecanoyl-cardiolipin synthase | 2 Phosphatidylglycerol (12-methyltridecanoyl, iso-C14) <=> cardiolipin (12-methyl-tridecanoyl, iso-C14) + Glycerol | cytosol | 2.7.8.- | SOU_RS11690 or SOU_RS06920 | -
isopentadecanoyl-cardiolipin synthase | 2 Phosphatidylglycerol (13-methyltetradecanoyl, iso-C15) <=> cardiolipin (13-methyl-tetradecanoyl, iso-C15) + Glycerol | cytosol | 2.7.8.- | SOU_RS06920 or SOU_RS11690 | -
isohexadecanoyl-cardiolipin synthase | 2 Phosphatidylglycerol (14-methylpentadecanoyl, iso-C16) <=> cardiolipin (14-methyl-pentadecanoyl, iso-C16) + Glycerol | cytosol | 2.7.8.- | SOU_RS06920 or SOU_RS11690 | -
isoheptadecanoyl-cardiolipin synthase | 2 Phosphatidylglycerol (15-methyl-hexadecanoyl, iso-C17) <=> cardiolipin (15-methyl-hexadecanoyl, iso-C17) + Glycerol | cytosol | 2.7.8.- | SOU_RS11690 or SOU_RS06920 | -
Glycerol dehydrogenase | Glycerol + NAD+ => glycerone + H+ + NADH | cytosol | 1.1.1.6 | SOU_RS08155 or SOU_RS18880 or SOU_RS10495 | -
Glycerol Kinase | ATP + Glycerol => ADP + Glycerol 3-phosphate + H+ | cytosol | 2.7.1.30 | SOU_RS13195 | -
glycerol-3-phosphate acyltransferase (C12:0) | Dodecanoyl-ACP (n-C12:0ACP) + Glycerol 3-phosphate => 1-acyl-sn-glycerol 3-phosphate(2-) + acyl carrier protein | cytosol | 2.3.1.15 | SOU_RS11845 and SOU_RS18745 | -
1-tetradecanoyl-sn-glycerol 3-phosphate O-acyltransferase (n-C12:0) | 1-acyl-sn-glycerol 3-phosphate(2-) + Dodecanoyl-ACP (n-C12:0ACP) => acyl carrier protein + 1,2-didodecanoyl-sn-glycerol 3-phosphate | cytosol | 2.3.1.51 | SOU_RS16405 | -
CDP-diacylglycerol synthetase (n-C12:0) | CTP + H+ + 1,2-didodecanoyl-sn-glycerol 3-phosphate => CDP-1,2-didodecanoylglycerol + Diphosphate | cytosol | 2.7.7.41 | SOU_RS15655 | -
Phosphatidylglycerol synthase (n-C12:0) | CDP-1,2-didodecanoylglycerol + Glycerol 3-phosphate => CMP + H+ + Phosphatidylglycerophosphate (didodecanoyl, n-C12:0) | cytosol | 2.7.8.5 | SOU_RS18905 | -
Lysophospholipase L1 (2-acylglycerophosphotidate, n-C12:0) | 1-acyl-sn-glycerol 3-phosphate(2-) + H2O => laurate + Glycerol 3-phosphate + H+ | cytosol | 3.1.1.5 | SOU_RS04545 | -
glycerol-3-phosphate acyltransferase (C14:0) | Glycerol 3-phosphate + Myristoyl-ACP (n-C14:0ACP) => 1-tetradecanoyl-sn-glycerol 3-phosphate + acyl carrier protein | cytosol | 2.3.1.15 | SOU_RS18745 and SOU_RS11845 | -
1-tetradecanoyl-sn-glycerol 3-phosphate O-acyltransferase (n-C14:0) | 1-tetradecanoyl-sn-glycerol 3-phosphate + Myristoyl-ACP (n-C14:0ACP) => acyl carrier protein + 1,2-ditetradecanoyl-sn-glycerol 3-phosphate | cytosol | 2.3.1.51 | SOU_RS16405 | -
Lysophospholipase L1 (2-acylglycerophosphotidate, n-C14:0) | 1-tetradecanoyl-sn-glycerol 3-phosphate + H2O => Glycerol 3-phosphate + H+ + tetradecanoate (n-C14:0) | cytosol | 3.1.1.5 | SOU_RS04545 | -
glycerol-3-phosphate acyltransferase (C14:1) | Glycerol 3-phosphate + cis-tetradec-7-enoyl-[acyl-carrier protein] (n-C14:1) => 1-tetradec-7-enoyl-sn-glycerol 3-phosphate + acyl carrier protein | cytosol | 2.3.1.15 | SOU_RS18745 and SOU_RS11845 | -
1-tetradec-7-enoyl-sn-glycerol 3-phosphate O-acyltransferase (n-C14:1) | 1-tetradec-7-enoyl-sn-glycerol 3-phosphate + cis-tetradec-7-enoyl-[acyl-carrier protein] (n-C14:1) => acyl carrier protein + 1,2-ditetradec-7-enoyl-sn-glycerol 3-phosphate | cytosol | 2.3.1.51 | SOU_RS16405 | -
CDP-diacylglycerol synthetase (n-C14:1) | CTP + H+ + 1,2-ditetradec-7-enoyl-sn-glycerol 3-phosphate => CDP-1,2-ditetradec-7-enoylglycerol + Diphosphate | cytosol | 2.7.7.41 | SOU_RS15655 | -
Phosphatidylglycerol synthase (n-C14:1) | CDP-1,2-ditetradec-7-enoylglycerol + Glycerol 3-phosphate => CMP + H+ + Phosphatidylglycerophosphate (ditetradec-7-enoyl, n-C14:1) | cytosol | 2.7.8.5 | SOU_RS18905 | -
Lysophospholipase L1 (2-acylglycerophosphotidate, n-C14:1) | 1-tetradec-7-enoyl-sn-glycerol 3-phosphate + H2O => Glycerol 3-phosphate + H+ + tetradecenoate (n-C14:1) | cytosol | 3.1.1.5 | SOU_RS04545 | -
glycerol-3-phosphate acyltransferase (C16:0) | Glycerol 3-phosphate + Palmitoyl-ACP (n-C16:0ACP) => 1-hexadecanoyl-sn-glycerol 3-phosphate + acyl carrier protein | cytosol | 2.3.1.15 | SOU_RS11845 and SOU_RS18745 | -
palmitoyl-1-acylglycerol-3-phosphate O-acyltransferase | 1-hexadecanoyl-sn-glycerol 3-phosphate + Palmitoyl-CoA (n-C16:0CoA) => CoA + 1,2-dihexadecanoyl-sn-glycerol 3-phosphate | cytosol | 2.3.1.51 | SOU_RS16405 | -
CDP-diacylglycerol synthetase (n-C16:0) | CTP + H+ + 1,2-dihexadecanoyl-sn-glycerol 3-phosphate => CDP-1,2-dihexadecanoylglycerol + Diphosphate | cytosol | 2.7.7.41 | SOU_RS15655 | -
Phosphatidylglycerol synthase (n-C16:0) | CDP-1,2-dihexadecanoylglycerol + Glycerol 3-phosphate => CMP + H+ + Phosphatidylglycerophosphate (dihexadecanoyl, n-C16:0) | cytosol | 2.7.8.5 | SOU_RS18905 | -
1-hexadecanoyl-sn-glycerol 3-phosphate O-acyltransferase (n-C16:0) | 1-hexadecanoyl-sn-glycerol 3-phosphate + Palmitoyl-ACP (n-C16:0ACP) => acyl carrier protein + 1,2-dihexadecanoyl-sn-glycerol 3-phosphate | cytosol | 2.3.1.51 | SOU_RS16405 | -
Lysophospholipase L1 (2-acylglycerophosphotidate, n-C16:0) | 1-hexadecanoyl-sn-glycerol 3-phosphate + H2O => Glycerol 3-phosphate + H+ + Hexadecanoate (n-C16:0) | cytosol | 3.1.1.5 | SOU_RS04545 | -
glycerol-3-phosphate acyltransferase (C16:1) | Glycerol 3-phosphate + cis-hexadec-9-enoyl-[acyl-carrier protein] (n-C16:1) => 1-hexadec-9-enoyl-sn-glycerol 3-phosphate + acyl carrier protein | cytosol | 2.3.1.15 | SOU_RS18745 and SOU_RS11845 | -
1-hexadec-7-enoyl-sn-glycerol 3-phosphate O-acyltransferase (n-C16:1) | 1-hexadec-9-enoyl-sn-glycerol 3-phosphate + cis-hexadec-9-enoyl-[acyl-carrier protein] (n-C16:1) => acyl carrier protein + 1,2-dihexadec-9-enoyl-sn-glycerol 3-phosphate | cytosol | 2.3.1.51 | SOU_RS16405 | -
CDP-diacylglycerol synthetase (n-C16:1) | CTP + H+ + 1,2-dihexadec-9-enoyl-sn-glycerol 3-phosphate => CDP-1,2-dihexadec-9-enoylglycerol + Diphosphate | cytosol | 2.7.7.41 | SOU_RS15655 | -
Phosphatidylglycerol synthase (n-C16:1) | CDP-1,2-dihexadec-9-enoylglycerol + Glycerol 3-phosphate => CMP + H+ + Phosphatidylglycerophosphate (dihexadec-9-enoyl, n-C16:1) | cytosol | 2.7.8.5 | SOU_RS18905 | -
Lysophospholipase L1 (2-acylglycerophosphotidate, n-C16:1) | 1-hexadec-9-enoyl-sn-glycerol 3-phosphate + H2O => Glycerol 3-phosphate + H+ + Hexadecenoate (n-C16:1) | cytosol | 3.1.1.5 | SOU_RS04545 | -
glycerol-3-phosphate acyltransferase (C18:0) | Glycerol 3-phosphate + Octadecanoyl-ACP (n-C18:0ACP) => 1-octadecanoyl-sn-glycerol 3-phosphate + acyl carrier protein | cytosol | 2.3.1.15 | SOU_RS11845 and SOU_RS18745 | -
1-octadecanoyl-sn-glycerol 3-phosphate O-acyltransferase (n-C18:0) | 1-octadecanoyl-sn-glycerol 3-phosphate + Octadecanoyl-ACP (n-C18:0ACP) => acyl carrier protein + 1,2-dioctadecanoyl-sn-glycerol 3-phosphate | cytosol | 2.3.1.51 | SOU_RS16405 | -
Phosphatidate phosphatase (n-C18:0) | H2O + 1,2-dioctadecanoyl-sn-glycerol 3-phosphate => 1,2-Diacyl-sn-glycerol (dioctadecanoyl, n-C18:0) + phosphate | cytosol | 3.1.3.4 | - | -
diacylglycerol kinase (n-C18:0) | 1,2-Diacyl-sn-glycerol (dioctadecanoyl, n-C18:0) + ATP => ADP + H+ + 1,2-dioctadecanoyl-sn-glycerol 3-phosphate | cytosol | 2.7.1.107 | SOU_RS15260 | -
Lysophospholipase L1 (2-acylglycerophosphotidate, n-C18:0) | 1-octadecanoyl-sn-glycerol 3-phosphate + H2O => Glycerol 3-phosphate + H+ + octadecanoate (n-C18:0) | cytosol | 3.1.1.5 | SOU_RS04545 | -
glycerol-3-phosphate acyltransferase (C18:1) | Glycerol 3-phosphate + cis-octadec-11-enoyl-[acyl-carrier protein] (n-C18:1) => 1-octadec-11-enoyl-sn-glycerol 3-phosphate + acyl carrier protein | cytosol | 2.3.1.15 | SOU_RS18745 and SOU_RS11845 | -
1-octadec-7-enoyl-sn-glycerol 3-phosphate O-acyltransferase (n-C18:1) | 1-octadec-11-enoyl-sn-glycerol 3-phosphate + cis-octadec-11-enoyl-[acyl-carrier protein] (n-C18:1) => acyl carrier protein + 1,2-dioctadec-11-enoyl-sn-glycerol 3-phosphate | cytosol | 2.3.1.51 | SOU_RS16405 | -
CDP-diacylglycerol synthetase (n-C18:1) | CTP + H+ + 1,2-dioctadec-11-enoyl-sn-glycerol 3-phosphate => CDP-1,2-dioctadec-11-enoylglycerol + Diphosphate | cytosol | 2.7.7.41 | SOU_RS15655 | -
Phosphatidylglycerol synthase (n-C18:1) | CDP-1,2-dioctadec-11-enoylglycerol + Glycerol 3-phosphate => CMP + H+ + Phosphatidylglycerophosphate (dioctadec-11-enoyl, n-C18:1) | cytosol | 2.7.8.5 | SOU_RS18905 | -
Lysophospholipase L1 (2-acylglycerophosphotidate, n-C18:1) | 1-octadec-11-enoyl-sn-glycerol 3-phosphate + H2O => Glycerol 3-phosphate + H+ + octadecenoate (n-C18:1) | cytosol | 3.1.1.5 | SOU_RS04545 | -
anteisopentadecanoyl-glycerol-3-phosphate O-acyltransferase | fa4coa,Anteiso-C15:0 CoA Anteisopentadecanoyl-CoA + Glycerol 3-phosphate + H+ => 1-anteisopentadecanoyl-sn-glycerol 3-phosphate (12-methyl-tetradecanoyl, anteiso-C15) + CoA | cytosol | 2.3.1.15 | SOU_RS11845 and SOU_RS18745 | -
anteisopentadecanoyl-1-acylglycerol-3-phosphate O-acyltransferase | 1-anteisopentadecanoyl-sn-glycerol 3-phosphate (12-methyl-tetradecanoyl, anteiso-C15) + fa4coa,Anteiso-C15:0 CoA Anteisopentadecanoyl-CoA => CoA + H+ + 1,2-dianteisopentadecanoyl-sn-glycerol 3-phosphate (12-methyl-tetradecanoyl, anteiso-C15) | cytosol | 2.3.1.51 | SOU_RS16405 | -
anteisopentadecanoyl-phosphatidate cytidylyltransferase | CTP + H+ + 1,2-dianteisopentadecanoyl-sn-glycerol 3-phosphate (12-methyl-tetradecanoyl, anteiso-C15) => CDP-1,2-dianteisopentadecanoylglycerol (12-methyl-tetradecanoyl, anteiso-C15) + Diphosphate | cytosol | 2.7.7.41 | SOU_RS15655 | -
anteisopentadecanoyl-CDPdiacylglycerolsn-glycerol-3-phosphate 3-phosphatidyltransferase | CDP-1,2-dianteisopentadecanoylglycerol (12-methyl-tetradecanoyl, anteiso-C15) + Glycerol 3-phosphate => CMP + H+ + Phosphatidylglycerophosphate (12-methyl-tetradecanoyl, anteiso-C15) | cytosol | 2.7.8.5 | SOU_RS18905 | -
anteisoheptadecanoyl-glycerol-3-phosphate O-acyltransferase | fa12coa,Anteiso-C17:0 CoA Anteisoheptadecanoyl-CoA + Glycerol 3-phosphate => 1-anteisoheptadecanoyl-sn-glycerol 3-phosphate (14-methyl-hexadecanoyl, anteiso-C17) + CoA | cytosol | 2.3.1.15 | SOU_RS18745 and SOU_RS11845 | -
anteisoheptadecanoyl-1-acylglycerol-3-phosphate O-acyltransferase | 1-anteisoheptadecanoyl-sn-glycerol 3-phosphate (14-methyl-hexadecanoyl, anteiso-C17) + fa12coa,Anteiso-C17:0 CoA Anteisoheptadecanoyl-CoA => CoA + 1,2-dianteisoheptadecanoyl-sn-glycerol 3-phosphate (14-methyl-hexadecanoyl, anteiso-C17) | cytosol | 2.3.1.51 | SOU_RS16405 | -
anteisoheptadecanoyl-phosphatidate cytidylyltransferase | CTP + H+ + 1,2-dianteisoheptadecanoyl-sn-glycerol 3-phosphate (14-methyl-hexadecanoyl, anteiso-C17) => CDP-1,2-dianteisoheptadecanoylglycerol (14-methyl-hexadecanoyl, anteiso-C17) + Diphosphate | cytosol | 2.7.7.41 | SOU_RS15655 | -
anteisoheptadecanoyl-CDPdiacylglycerolsn-glycerol-3-phosphate 3-phosphatidyltransferase | CDP-1,2-dianteisoheptadecanoylglycerol (14-methyl-hexadecanoyl, anteiso-C17) + Glycerol 3-phosphate => CMP + H+ + Phosphatidylglycerophosphate (14-methyl-hexadecanoyl, anteiso-C17) | cytosol | 2.7.8.5 | SOU_RS18905 | -
anteisoheptadecanoyl-Phosphatidylglycerophosphate phosphohydrolase | H2O + Phosphatidylglycerophosphate (14-methyl-hexadecanoyl, anteiso-C17) => Phosphatidylglycerol (14-methyl-hexadecanoyl, anteiso-C17) + phosphate | cytosol | 3.1.3.27 | - | -
anteisoheptadecanoyl-CDPdiacylglycerol-serine O-phosphatidyltransferase | CDP-1,2-dianteisoheptadecanoylglycerol (14-methyl-hexadecanoyl, anteiso-C17) + L-serine => CMP + H+ + Phosphatidylserine (14-methyl-hexadecanoyl, anteiso-C17) | cytosol | 2.7.8.8 | - | -
anteisoheptadecanoyl-phosphatidylserine decarboxylase | H+ + Phosphatidylserine (14-methyl-hexadecanoyl, anteiso-C17) => CO2 + Phosphatidylethanolamine (14-methyl-hexadecanoyl, anteiso-C17) | cytosol | 4.1.1.65 | - | -
anteisoheptadecanoyl-phosphatidic acid phosphatase | H2O + 1,2-dianteisoheptadecanoyl-sn-glycerol 3-phosphate (14-methyl-hexadecanoyl, anteiso-C17) => 1,2-Dianteisoheptadecanoyl-sn-glycerol + phosphate | cytosol | 3.1.3.4 | - | -
anteisoheptadecanoyl-UDP-glucosyltransferase (monoglucosyl) | 1,2-Dianteisoheptadecanoyl-sn-glycerol + UDPglucose <=> H+ + Monoglucosyl-1,2 dianteisoheptadecanoylglycerol + UDP | cytosol | - | - | -
anteisoheptadecanoyl-UDP-glucosyltransferase (diglucosyl) | Monoglucosyl-1,2 dianteisoheptadecanoylglycerol + UDPglucose <=> Diglucosyl-1,2 dianteisoheptadecanoylglycerol + H+ + UDP | cytosol | - | - | -
anteisoheptadecanoyl-Diacylglycerol kinase | 1,2-Dianteisoheptadecanoyl-sn-glycerol + ATP => ADP + H+ + 1,2-dianteisoheptadecanoyl-sn-glycerol 3-phosphate (14-methyl-hexadecanoyl, anteiso-C17) | cytosol | 2.7.1.107 | SOU_RS15260 | -
isotetradecanoyl-glycerol-3-phosphate O-acyltransferase | Glycerol 3-phosphate + H+ + fa1coa,Iso-C14:0 CoA Isotetradecanoyl-CoA => 1-isotetradecanoyl-sn-glycerol 3-phosphate (12-methyl-tridecanoyl, iso-C14) + CoA | cytosol | 2.3.1.15 | SOU_RS11845 and SOU_RS18745 | -
isotetradecanoyl-1-acylglycerol-3-phosphate O-acyltransferase | 1-isotetradecanoyl-sn-glycerol 3-phosphate (12-methyl-tridecanoyl, iso-C14) + fa1coa,Iso-C14:0 CoA Isotetradecanoyl-CoA => CoA + H+ + 1,2-diisotetradecanoyl-sn-glycerol 3-phosphate (12-methyl-tridecanoyl, iso-C14) | cytosol | 2.3.1.51 | SOU_RS16405 | -
isotetradecanoyl-phosphatidate cytidylyltransferase | CTP + H+ + 1,2-diisotetradecanoyl-sn-glycerol 3-phosphate (12-methyl-tridecanoyl, iso-C14) => CDP-1,2-diisotetradecanoylglycerol (12-methyl-tridecanoyl, iso-C14) + Diphosphate | cytosol | 2.7.7.41 | SOU_RS15655 | -
isotetradecanoyl-CDPdiacylglycerolsn-glycerol-3-phosphate 3-phosphatidyltransferase | CDP-1,2-diisotetradecanoylglycerol (12-methyl-tridecanoyl, iso-C14) + Glycerol 3-phosphate => CMP + H+ + Phosphatidylglycerophosphate (12-methyltridecanoyl, iso-C14) | cytosol | 2.7.8.5 | SOU_RS18905 | -
isopentadecanoyl-glycerol-3-phosphate O-acyltransferase | Glycerol 3-phosphate + H+ + fa3coa,Iso-C15:0 CoA Isopentadecanoyl-CoA => 1-isopentadecanoyl-sn-glycerol 3-phosphate (13-methyl-tetradecanoyl, iso-C15) + CoA | cytosol | 2.3.1.15 | SOU_RS11845 and SOU_RS18745 | -
isopentadecanoyl-1-acylglycerol-3-phosphate O-acyltransferase | 1-isopentadecanoyl-sn-glycerol 3-phosphate (13-methyl-tetradecanoyl, iso-C15) + fa3coa,Iso-C15:0 CoA Isopentadecanoyl-CoA => CoA + H+ + 1,2-diisopentadecanoyl-sn-glycerol 3-phosphate (13-methyl-tetradecanoyl, iso-C15) | cytosol | 2.3.1.51 | SOU_RS16405 | -
isopentadecanoyl-phosphatidate cytidylyltransferase | CTP + H+ + 1,2-diisopentadecanoyl-sn-glycerol 3-phosphate (13-methyl-tetradecanoyl, iso-C15) => CDP-1,2-diisopentadecanoylglycerol (13-methyl-tetradecanoyl, iso-C15) + Diphosphate | cytosol | 2.7.7.41 | SOU_RS15655 | -
isopentadecanoyl-CDPdiacylglycerolsn-glycerol-3-phosphate 3-phosphatidyltransferase | CDP-1,2-diisopentadecanoylglycerol (13-methyl-tetradecanoyl, iso-C15) + Glycerol 3-phosphate => CMP + H+ + Phosphatidylglycerophosphate (13-methyltetradecanoyl, iso-C15) | cytosol | 2.7.8.5 | SOU_RS18905 | -
isohexadecanoyl-glycerol-3-phosphate O-acyltransferase | Glycerol 3-phosphate + H+ + fa6coa,Iso-C16:0 CoA Isohexadecanoyl-CoA => 1-isohexadecanoyl-sn-glycerol 3-phosphate (14-methyl-pentadecanoyl, iso-C16) + CoA | cytosol | 2.3.1.15 | SOU_RS18745 and SOU_RS11845 | -
isohexadecanoyl-1-acylglycerol-3-phosphate O-acyltransferase | 1-isohexadecanoyl-sn-glycerol 3-phosphate (14-methyl-pentadecanoyl, iso-C16) + fa6coa,Iso-C16:0 CoA Isohexadecanoyl-CoA => CoA + H+ + 1,2-diisohexadecanoyl-sn-glycerol 3-phosphate (14-methyl-pentadecanoyl, iso-C16) | cytosol | 2.3.1.51 | SOU_RS16405 | -
isohexadecanoyl-phosphatidate cytidylyltransferase | CTP + H+ + 1,2-diisohexadecanoyl-sn-glycerol 3-phosphate (14-methyl-pentadecanoyl, iso-C16) => CDP-1,2-diisohexadecanoylglycerol (14-methyl-pentadecanoyl, iso-C16) + Diphosphate | cytosol | 2.7.7.41 | SOU_RS15655 | -
isohexadecanoyl-CDPdiacylglycerolsn-glycerol-3-phosphate 3-phosphatidyltransferase | CDP-1,2-diisohexadecanoylglycerol (14-methyl-pentadecanoyl, iso-C16) + Glycerol 3-phosphate => CMP + H+ + Phosphatidylglycerophosphate (14-methylpentadecanoyl, iso-C16) | cytosol | 2.7.8.5 | SOU_RS18905 | -
isoheptadecanoyl-glycerol-3-phosphate O-acyltransferase | Glycerol 3-phosphate + fa11coa, Iso-C17:0 CoA Isoheptadecanoyl-CoA => 1-isoheptadecanoyl-sn-glycerol 3-phosphate (15-methyl-hexadecanoyl, iso-C17) + CoA | cytosol | 2.3.1.15 | SOU_RS18745 and SOU_RS11845 | -
isoheptadecanoyl-1-acylglycerol-3-phosphate O-acyltransferase | 1-isoheptadecanoyl-sn-glycerol 3-phosphate (15-methyl-hexadecanoyl, iso-C17) + fa11coa, Iso-C17:0 CoA Isoheptadecanoyl-CoA => CoA + 1,2-diisoheptadecanoyl-sn-glycerol 3-phosphate (15-methyl-hexadecanoyl, iso-C17) | cytosol | 2.3.1.51 | SOU_RS16405 | -
isoheptadecanoyl-phosphatidate cytidylyltransferase | CTP + H+ + 1,2-diisoheptadecanoyl-sn-glycerol 3-phosphate (15-methyl-hexadecanoyl, iso-C17) => CDP-1,2-diisoheptadecanoylglycerol (15-methyl-hexadecanoyl, iso-C17) + Diphosphate | cytosol | 2.7.7.41 | SOU_RS15655 | -
isoheptadecanoyl-CDPdiacylglycerolsn-glycerol-3-phosphate 3-phosphatidyltransferase | CDP-1,2-diisoheptadecanoylglycerol (15-methyl-hexadecanoyl, iso-C17) + Glycerol 3-phosphate => CMP + H+ + Phosphatidylglycerophosphate (15-methyl-hexadecanoyl, iso-C17) | cytosol | 2.7.8.5 | SOU_RS18905 | -
isoheptadecanoyl-Phosphatidylglycerophosphate phosphohydrolase | H2O + Phosphatidylglycerophosphate (15-methyl-hexadecanoyl, iso-C17) => Phosphatidylglycerol (15-methyl-hexadecanoyl, iso-C17) + phosphate | cytosol | 3.1.3.27 | - | -
isoheptadecanoyl-CDPdiacylglycerol-serine O-phosphatidyltransferase | CDP-1,2-diisoheptadecanoylglycerol (15-methyl-hexadecanoyl, iso-C17) + L-serine => CMP + H+ + Phosphatidylserine (15-methyl-hexadecanoyl, iso-C17) | cytosol | 2.7.8.8 | - | -
isoheptadecanoyl-phosphatidylserine decarboxylase | H+ + Phosphatidylserine (15-methyl-hexadecanoyl, iso-C17) => CO2 + Phosphatidylethanolamine (15-methyl-hexadecanoyl, iso-C17) | cytosol | 4.1.1.65 | - | -
isoheptadecanoyl-phosphatidic acid phosphatase | H2O + 1,2-diisoheptadecanoyl-sn-glycerol 3-phosphate (15-methyl-hexadecanoyl, iso-C17) => 1,2-Diisoheptadecanoyl-sn-glycerol + phosphate | cytosol | 3.1.3.4 | - | -
isoheptadecanoyl-Diacylglycerol kinase | 1,2-Diisoheptadecanoyl-sn-glycerol + ATP => ADP + H+ + 1,2-diisoheptadecanoyl-sn-glycerol 3-phosphate (15-methyl-hexadecanoyl, iso-C17) | cytosol | 2.7.1.107 | SOU_RS15260 | -
glycerol-3-phosphate cytidylyltransferase | CTP + Glycerol 3-phosphate + H+ => CDPglycerol + Diphosphate | cytosol | 2.7.7.39 | SOU_RS09595 | -
Glycerol-3-Phosphate Dehydrogenase (NAD) | Glycerol 3-phosphate + NAD+ <=> Dihydroxyacetone phosphate + H+ + NADH | cytosol | 1.1.1.94 | SOU_RS12345 | -
Alkaline Phosphatase | Dihydroxyacetone phosphate + H2O => glycerone + phosphate | cytosol | 3.1.3.1 | SOU_RS18085 | -
glycerol-3-phosphate dehydrogenase (NADP) | Glycerol 3-phosphate + NADP+ => Dihydroxyacetone phosphate + H+ + NADPH | cytosol | 1.1.1.94 | SOU_RS12345 | -
glycerol 3 phosphate oxidase | Glycerol 3-phosphate + O2 => Dihydroxyacetone phosphate + Hydrogen peroxide | cytosol | 1.1.3.21 | SOU_RS13190 | -
Phosphatidylserine syntase (n-C18:0) | CDP-1,2-dioctadecanoylglycerol + L-serine => CMP + H+ + phosphatidylserine (dioctadecanoyl, n-C18:0) | cytosol | 2.7.8.8 | - | -
Phosphatidylserine decarboxylase (n-C18:0) | H+ + phosphatidylserine (dioctadecanoyl, n-C18:0) => CO2 + phosphatidylethanolamine (dioctadecanoyl, n-C18:0) | cytosol | 4.1.1.65 | - | -
diacylglycerol kinase (n-C12:0) | 1,2-Diacyl-sn-glycerol (didodecanoyl, n-C12:0) + ATP => ADP + H+ + 1,2-didodecanoyl-sn-glycerol 3-phosphate | cytosol | 2.7.1.107 | SOU_RS15260 | -
diacylglycerol kinase (n-C14:0) | 1,2-Diacyl-sn-glycerol (ditetradecanoyl, n-C14:0) + ATP => ADP + H+ + 1,2-ditetradecanoyl-sn-glycerol 3-phosphate | cytosol | 2.7.1.107 | SOU_RS15260 | -
diacylglycerol kinase (n-C14:1) | 1,2-Diacyl-sn-glycerol (ditetradec-7-enoyl, n-C14:1) + ATP => ADP + H+ + 1,2-ditetradec-7-enoyl-sn-glycerol 3-phosphate | cytosol | 2.7.1.107 | SOU_RS15260 | -
diacylglycerol kinase (n-C16:0) | 1,2-Diacyl-sn-glycerol (dihexadecanoyl, n-C16:0) + ATP => ADP + H+ + 1,2-dihexadecanoyl-sn-glycerol 3-phosphate | cytosol | 2.7.1.107 | SOU_RS15260 | -
diacylglycerol kinase (n-C16:1) | 1,2-Diacyl-sn-glycerol (dihexadec-9-enoyl, n-C16:1) + ATP => ADP + H+ + 1,2-dihexadec-9-enoyl-sn-glycerol 3-phosphate | cytosol | 2.7.1.107 | SOU_RS15260 | -
diacylglycerol kinase (n-C18:1) | 1,2-Diacyl-sn-glycerol (dioctadec-11-enoyl, n-C18:1) + ATP => ADP + H+ + 1,2-dioctadec-11-enoyl-sn-glycerol 3-phosphate | cytosol | 2.7.1.107 | SOU_RS15260 | -
Glycerophosphodiester Phosphodiesterase (Glycerophosphocholine) | sn-Glycero-3-phosphocholine + H2O => Choline + Glycerol 3-phosphate + H+ | cytosol | 3.1.4.2, 3.1.4.46 | SOU_RS13080 or SOU_RS07625 or SOU_RS14345 | -
anteisopentadecanoyl-Diacylglycerol kinase | 1,2-Dianteisopentadecanoyl-sn-glycerol + ATP => ADP + H+ + 1,2-dianteisopentadecanoyl-sn-glycerol 3-phosphate (12-methyl-tetradecanoyl, anteiso-C15) | cytosol | 2.7.1.107 | SOU_RS15260 | -
isohexadecanoyl-Diacylglycerol kinase | 1,2-Diisohexadecanoyl-sn-glycerol + ATP => ADP + H+ + 1,2-diisohexadecanoyl-sn-glycerol 3-phosphate (14-methyl-pentadecanoyl, iso-C16) | cytosol | 2.7.1.107 | SOU_RS15260 | -
isopentadecanoyl-Diacylglycerol kinase | 1,2-Diisopentadecanoyl-sn-glycerol + ATP => ADP + H+ + 1,2-diisopentadecanoyl-sn-glycerol 3-phosphate (13-methyl-tetradecanoyl, iso-C15) | cytosol | 2.7.1.107 | SOU_RS15260 | -
isotetradecanoyl-Diacylglycerol kinase | 1,2-Diisotetradecanoyl-sn-glycerol + ATP => ADP + H+ + 1,2-diisotetradecanoyl-sn-glycerol 3-phosphate (12-methyl-tridecanoyl, iso-C14) | cytosol | 2.7.1.107 | SOU_RS15260 | -
Lysophospholipase L1 (2-acylglycerophosphoethanolamine, n-C12:0) | 1-Acyl-sn-glycero-3-phosphoethanolamine (n-C12:0) + H2O => laurate + sn-Glycero-3-phosphoethanolamine + H+ | cytosol | 3.1.1.5 | SOU_RS04545 | -
Glycerophosphodiester phosphodiesterase (Glycerophosphoethanolamine) | sn-Glycero-3-phosphoethanolamine + H2O => Ethanolamine + Glycerol 3-phosphate + H+ | cytosol | 3.1.4.46 | SOU_RS13080 or SOU_RS07625 or SOU_RS14345 | -
Lysophospholipase L1 (2-acylglycerophosphoethanolamine, n-C14:0) | 1-Acyl-sn-glycero-3-phosphoethanolamine (n-C14:0) + H2O => sn-Glycero-3-phosphoethanolamine + H+ + tetradecanoate (n-C14:0) | cytosol | 3.1.1.5 | SOU_RS04545 | -
Lysophospholipase L1 (2-acylglycerophosphoethanolamine, n-C14:1) | 1-Acyl-sn-glycero-3-phosphoethanolamine (n-C14:1) + H2O => sn-Glycero-3-phosphoethanolamine + H+ + tetradecenoate (n-C14:1) | cytosol | 3.1.1.5 | SOU_RS04545 | -
Lysophospholipase L1 (2-acylglycerophosphoethanolamine, n-C16:0) | 1-Acyl-sn-glycero-3-phosphoethanolamine (n-C16:0) + H2O => sn-Glycero-3-phosphoethanolamine + H+ + Hexadecanoate (n-C16:0) | cytosol | 3.1.1.5 | SOU_RS04545 | -
Lysophospholipase L1 (2-acylglycerophosphoethanolamine, n-C16:1) | 1-Acyl-sn-glycero-3-phosphoethanolamine (n-C16:1) + H2O => sn-Glycero-3-phosphoethanolamine + H+ + Hexadecenoate (n-C16:1) | cytosol | 3.1.1.5 | SOU_RS04545 | -
Lysophospholipase L1 (2-acylglycerophosphoethanolamine, n-C18:0) | 1-Acyl-sn-glycero-3-phosphoethanolamine (n-C18:0) + H2O => sn-Glycero-3-phosphoethanolamine + H+ + octadecanoate (n-C18:0) | cytosol | 3.1.1.5 | SOU_RS04545 | -
Lysophospholipase L1 (2-acylglycerophosphoethanolamine, n-C18:1) | 1-Acyl-sn-glycero-3-phosphoethanolamine (n-C18:1) + H2O => sn-Glycero-3-phosphoethanolamine + H+ + octadecenoate (n-C18:1) | cytosol | 3.1.1.5 | SOU_RS04545 | -
Lysophospholipase L1 (2-acylglycerophosphoglycerol, n-C12:0) | 1-Acyl-sn-glycero-3-phosphoglycerol (n-C12:0) + H2O => laurate + Glycerophosphoglycerol + H+ | cytosol | 3.1.1.5 | SOU_RS04545 | -
Glycerophosphodiester phosphodiesterase (Glycerophosphoglycerol) | Glycerophosphoglycerol + H2O => Glycerol 3-phosphate + Glycerol + H+ | cytosol | 3.1.4.46 | SOU_RS13080 or SOU_RS07625 or SOU_RS14345 | -
Lysophospholipase L1 (2-acylglycerophosphoglycerol, n-C14:0) | 1-Acyl-sn-glycero-3-phosphoglycerol (n-C14:0) + H2O => Glycerophosphoglycerol + H+ + tetradecanoate (n-C14:0) | cytosol | 3.1.1.5 | SOU_RS04545 | -
Lysophospholipase L1 (2-acylglycerophosphoglycerol, n-C14:1) | 1-Acyl-sn-glycero-3-phosphoglycerol (n-C14:1) + H2O => Glycerophosphoglycerol + H+ + tetradecenoate (n-C14:1) | cytosol | 3.1.1.5 | SOU_RS04545 | -
Lysophospholipase L1 (2-acylglycerophosphoglycerol, n-C16:0) | 1-Acyl-sn-glycero-3-phosphoglycerol (n-C16:0) + H2O => Glycerophosphoglycerol + H+ + Hexadecanoate (n-C16:0) | cytosol | 3.1.1.5 | SOU_RS04545 | -
Lysophospholipase L1 (2-acylglycerophosphoglycerol, n-C16:1) | 1-Acyl-sn-glycero-3-phosphoglycerol (n-C16:1) + H2O => Glycerophosphoglycerol + H+ + Hexadecenoate (n-C16:1) | cytosol | 3.1.1.5 | SOU_RS04545 | -
Lysophospholipase L1 (2-acylglycerophosphoglycerol, n-C18:0) | 1-Acyl-sn-glycero-3-phosphoglycerol (n-C18:0) + H2O => Glycerophosphoglycerol + H+ + octadecanoate (n-C18:0) | cytosol | 3.1.1.5 | SOU_RS04545 | -
Lysophospholipase L1 (2-acylglycerophosphoglycerol, n-C18:1) | 1-Acyl-sn-glycero-3-phosphoglycerol (n-C18:1) + H2O => Glycerophosphoglycerol + H+ + octadecenoate (n-C18:1) | cytosol | 3.1.1.5 | SOU_RS04545 | -
Lysophospholipase L2 (2-acylglycerophosphotidate, n-C12:0) | 2-dodecanoyl-sn-glycerol 3-phosphate + H2O => laurate + Glycerol 3-phosphate + 2 H+ | cytosol | 3.1.1.5 | SOU_RS04545 | -
Lysophospholipase L2 (2-acylglycerophosphotidate, n-C14:0) | 2-tetradecanoyl-sn-glycerol 3-phosphate + H2O => Glycerol 3-phosphate + 2 H+ + tetradecanoate (n-C14:0) | cytosol | 3.1.1.5 | SOU_RS04545 | -
Lysophospholipase L2 (2-acylglycerophosphotidate, n-C14:1) | 2-tetradec-7-enoyl-sn-glycerol 3-phosphate + H2O => Glycerol 3-phosphate + 2 H+ + tetradecenoate (n-C14:1) | cytosol | 3.1.1.5 | SOU_RS04545 | -
Lysophospholipase L2 (2-acylglycerophosphotidate, n-C16:0) | 2-hexadecanoyl-sn-glycerol 3-phosphate + H2O => Glycerol 3-phosphate + 2 H+ + Hexadecanoate (n-C16:0) | cytosol | 3.1.1.5 | SOU_RS04545 | -
Lysophospholipase L2 (2-acylglycerophosphotidate, n-C16:1) | 2-hexadec-9-enoyl-sn-glycerol 3-phosphate + H2O => Glycerol 3-phosphate + 2 H+ + Hexadecenoate (n-C16:1) | cytosol | 3.1.1.5 | SOU_RS04545 | -
Lysophospholipase L2 (2-acylglycerophosphotidate, n-C18:0) | 2-octadecanoyl-sn-glycerol 3-phosphate + H2O => Glycerol 3-phosphate + 2 H+ + octadecanoate (n-C18:0) | cytosol | 3.1.1.5 | SOU_RS04545 | -
Lysophospholipase L2 (2-acylglycerophosphotidate, n-C18:1) | 2-octadec-11-enoyl-sn-glycerol 3-phosphate + H2O => Glycerol 3-phosphate + 2 H+ + octadecenoate (n-C18:1) | cytosol | 3.1.1.5 | SOU_RS04545 | -
Lysophospholipase L2 (2-acylglycerophosphoethanolamine, n-C12:0) | 2-Acyl-sn-glycero-3-phosphoethanolamine (n-C12:0) + H2O => laurate + sn-Glycero-3-phosphoethanolamine + H+ | cytosol | 3.1.1.5 | SOU_RS04545 | -
Lysophospholipase L2 (2-acylglycerophosphoethanolamine, n-C14:0) | 2-Acyl-sn-glycero-3-phosphoethanolamine (n-C14:0) + H2O => sn-Glycero-3-phosphoethanolamine + H+ + tetradecanoate (n-C14:0) | cytosol | 3.1.1.5 | SOU_RS04545 | -
Lysophospholipase L2 (2-acylglycerophosphoethanolamine, n-C14:1) | 2-Acyl-sn-glycero-3-phosphoethanolamine (n-C14:1) + H2O => sn-Glycero-3-phosphoethanolamine + H+ + tetradecenoate (n-C14:1) | cytosol | 3.1.1.5 | SOU_RS04545 | -
Lysophospholipase L2 (2-acylglycerophosphoethanolamine, n-C16:0) | 2-Acyl-sn-glycero-3-phosphoethanolamine (n-C16:0) + H2O => sn-Glycero-3-phosphoethanolamine + H+ + Hexadecanoate (n-C16:0) | cytosol | 3.1.1.5 | SOU_RS04545 | -
Lysophospholipase L2 (2-acylglycerophosphoethanolamine, n-C16:1) | 2-Acyl-sn-glycero-3-phosphoethanolamine (n-C16:1) + H2O => sn-Glycero-3-phosphoethanolamine + H+ + Hexadecenoate (n-C16:1) | cytosol | 3.1.1.5 | SOU_RS04545 | -
Lysophospholipase L2 (2-acylglycerophosphoethanolamine, n-C18:0) | 2-Acyl-sn-glycero-3-phosphoethanolamine (n-C18:0) + H2O => sn-Glycero-3-phosphoethanolamine + H+ + octadecanoate (n-C18:0) | cytosol | 3.1.1.5 | SOU_RS04545 | -
Lysophospholipase L2 (2-acylglycerophosphoethanolamine, n-C18:1) | 2-Acyl-sn-glycero-3-phosphoethanolamine (n-C18:1) + H2O => sn-Glycero-3-phosphoethanolamine + H+ + octadecenoate (n-C18:1) | cytosol | 3.1.1.5 | SOU_RS04545 | -
Lysophospholipase L2 (2-acylglycerophosphoglycerol, n-C12:0) | 2-Acyl-sn-glycero-3-phosphoglycerol (n-C12:0) + H2O => laurate + Glycerophosphoglycerol + H+ | cytosol | 3.1.1.5 | SOU_RS04545 | -
Lysophospholipase L2 (2-acylglycerophosphoglycerol, n-C14:0) | 2-Acyl-sn-glycero-3-phosphoglycerol (n-C14:0) + H2O => Glycerophosphoglycerol + H+ + tetradecanoate (n-C14:0) | cytosol | 3.1.1.5 | SOU_RS04545 | -
Lysophospholipase L2 (2-acylglycerophosphoglycerol, n-C14:1) | 2-Acyl-sn-glycero-3-phosphoglycerol (n-C14:1) + H2O => Glycerophosphoglycerol + H+ + tetradecenoate (n-C14:1) | cytosol | 3.1.1.5 | SOU_RS04545 | -
Lysophospholipase L2 (2-acylglycerophosphoglycerol, n-C16:0) | 2-Acyl-sn-glycero-3-phosphoglycerol (n-C16:0) + H2O => Glycerophosphoglycerol + H+ + Hexadecanoate (n-C16:0) | cytosol | 3.1.1.5 | SOU_RS04545 | -
Lysophospholipase L2 (2-acylglycerophosphoglycerol, n-C16:1) | 2-Acyl-sn-glycero-3-phosphoglycerol (n-C16:1) + H2O => Glycerophosphoglycerol + H+ + Hexadecenoate (n-C16:1) | cytosol | 3.1.1.5 | SOU_RS04545 | -
Lysophospholipase L2 (2-acylglycerophosphoglycerol, n-C18:0) | 2-Acyl-sn-glycero-3-phosphoglycerol (n-C18:0) + H2O => Glycerophosphoglycerol + H+ + octadecanoate (n-C18:0) | cytosol | 3.1.1.5 | SOU_RS04545 | -
Lysophospholipase L2 (2-acylglycerophosphoglycerol, n-C18:1) | 2-Acyl-sn-glycero-3-phosphoglycerol (n-C18:1) + H2O => Glycerophosphoglycerol + H+ + octadecenoate (n-C18:1) | cytosol | 3.1.1.5 | SOU_RS04545 | -

Subsystem: Glycerophospholipid metabolism